One subsystem of Path2Models BMID000000142376, a genome-scale metabolic model of Staphylococcus aureus (strain ECT-R 2): 14 reactions and 15 genes.
The model assigns no subsystems; reactions are grouped by the KEGG pathway of their KEGG reaction, so a group may be only a fragment of its pathway. Arrows are two-way because the pipeline did not curate directions.

- ATP + L-aspartate(1-) ⇌ 4-phosphonato-L-aspartic acid(2-) + ADP in the intracellular. ATP:L-aspartate 4-phosphotransferase (EC 2.7.2.4), encoded by ECTR2_1186 or ECTR2_1250. KEGG R00480.
- H(+) + 4-phosphonato-L-aspartic acid(2-) + NADPH ⇌ L-aspartate 4-semialdehyde + NADP(+) + phosphate in the intracellular. L-Aspartate-4-semialdehyde:NADP+ oxidoreductase (phosphorylating) (EC 1.2.1.11), encoded by ECTR2_1251. KEGG R02291.
- H(+) + NADH(2-) + L-aspartate 4-semialdehyde ⇌ L-homoserine zwitterion + NAD(+) in the intracellular. L-Homoserine:NAD+ oxidoreductase (EC 1.1.1.3), encoded by ECTR2_1187. KEGG R01773.
- H(+) + L-aspartate 4-semialdehyde + NADPH ⇌ L-homoserine zwitterion + NADP(+) in the intracellular. L-homoserine:NADP+ oxidoreductase (EC 1.1.1.3), encoded by ECTR2_1187. KEGG R01775.
- H(+) + NADPH + (S)-2,3-dihydrodipicolinate ⇌ (S)-2,3,4,5-tetrahydrodipicolinate(2-) + NADP(+) in the intracellular. 2,3,4,5-Tetrahydrodipicolinate:NADP+ oxidoreductase (EC 1.3.1.26), encoded by ECTR2_1253. KEGG R04199.
- H(+) + LysW-gamma-L-alpha-aminoadipyl 6-phosphate + NADPH ⇌ 2 H(+) + LysW-gamma-L-alpha-aminoadipate 6-semialdehyde + NADP(+) + phosphate in the intracellular. LysW-gamma-L-alpha-aminoadipate 6-semialdehyde:NADP+ 6-oxidoreductase (phosphorylating) (EC 1.2.1.-), encoded by ECTR2_913. KEGG R09777.
- H(+) + NADH(2-) + (S)-2,3-dihydrodipicolinate ⇌ (S)-2,3,4,5-tetrahydrodipicolinate(2-) + NAD(+) in the intracellular. 2,3,4,5-Tetrahydrodipicolinate:NAD+ oxidoreductase (EC 1.3.1.26), encoded by ECTR2_1253. KEGG R04198.
- H2O + acetyl-CoA(4-) + (S)-2,3,4,5-tetrahydrodipicolinate(2-) ⇌ CoA + (S)-2-acetamido-6-oxopimelate(2-) in the intracellular. Acetyl-CoA:L-2,3,4,5-tetrahydrodipicolinate N2-acetyltransferase (EC 2.3.1.89), encoded by ECTR2_1254. KEGG R04364.
- (S)-2-acetamido-6-oxopimelate(2-) + L-glutamate ⇌ N-acetyl-LL-2,6-diaminopimelate(1-) + 2-oxoglutarate in the intracellular. R04467 (EC 2.6.1.-), encoded by ECTR2_905. KEGG R04467.
- pyruvate + L-aspartate 4-semialdehyde ⇌ H(+) + H2O + (4S)-4-hydroxy-2,3,4,5-tetrahydro-(2S)-dipicolinate in the intracellular. L-aspartate-4-semialdehyde hydro-lyase [adding pyruvate and cyclizing; (2S,4S)-4-hydroxy-2,3,4,5-tetrahydrodipicolinate-forming] (EC 4.3.3.-, 4.3.3.7), encoded by ECTR2_1252. KEGG R10147.
- H(+) + UDP-N-acetylmuramoyl-L-alanyl-D-glutamyl-6-carboxy-L-lysyl-D-alanyl-D-alanine + ADP + phosphate ⇌ UDP-N-acetylmuramoyl-L-alanyl-D-gamma-glutamyl-meso-2,6-diaminoheptanedioate(4-) + ATP + D-alanyl-D-alanine in the intracellular. UDP-N-acetylmuramoyl-L-alanyl-D-glutamyl-meso-2,6-diaminoheptanedioate:D-alanyl-D-alanine ligase(ADP-forming) (EC 6.3.2.10, 6.3.2.15), encoded by ECTR2_1938. KEGG R04617.
- succinate(2-) + (2S,6S)-2,6-diaminopimelic acid dizwitterion ⇌ N-(3-carboxylatopropionyl)-LL-2,6-diaminopimelate(2-) + H2O in the intracellular. N-Succinyl-LL-2,6-diaminoheptanedioate amidohydrolase (EC 3.5.1.18), encoded by ECTR2_1591 or ECTR2_1878. KEGG R02734.
- H(+) + meso-2,6-diaminopimelic acid dizwitterion ⇌ CO(2) + L-lysinium(1+) in the intracellular. meso-2,6-diaminoheptanedioate carboxy-lyase (L-lysine-forming) (EC 4.1.1.20), encoded by ECTR2_1257 or ECTR2_79. KEGG R00451.
- H2O + but-1-ene-1,2,4-tricarboxylate ⇌ (2R)-homocitrate in the intracellular. 2-Hydroxybutane-1,2,4-tricarboxylate hydro-lyase (EC 4.2.1.114, 4.2.1.36, 4.2.1.79), encoded by ECTR2_1208. KEGG R03444.

Subsystem: Lysine biosynthesis